AGORA2 Clostridioides difficile QCD 97b34: Flavonoid, isoflavonoid, and polyphenol metabolism
Organism: Clostridioides difficile QCD 97b34
18 reactions and 18 genes.

1. S-Adenosyl-L-methionine:zymosterol C-methyltransferase
   S-Adenosyl-L-methionine + zymosterol <-> S-Adenosyl-L-homocysteine + Fecosterol + H+  (cytosol)
   Genes: WP_009887841.1 or QAD_RS0200755

2. S-Adenosyl-L-methionine: Cycloartenol Methyltransferase
   S-Adenosyl-L-methionine + Cycloartenol <-> 24-Methylenecycloartanol + S-Adenosyl-L-homocysteine + H+  (cytosol)
   Genes: WP_009887841.1 or QAD_RS0200755

3. S-adenosyl-L-methionine:16-methoxy-2,3-dihydro-3-hydroxytabersonine N-methyltransferase
   16-Methoxy-2,3-dihydro-3-hydroxytabersonine + S-Adenosyl-L-methionine <-> S-Adenosyl-L-homocysteine + Deacetoxyvindoline + H+  (cytosol)
   Genes: QAD_RS0207640 or WP_009889352.1

4. S-Adenosyl-L-methionine:5,7,4-trihydroxyflavone 4-O-methyltransferase
   S-Adenosyl-L-methionine + Apigenin <-> Acacetin + S-Adenosyl-L-homocysteine + H+  (cytosol)
   Genes: QAD_RS0201445

5. Deoxylimonate A-ring-lactonohydrolase
   Deoxylimonate + H2O <-> Deoxylimononic acid D-ring-lactone + H+  (cytosol)
   Genes: QAD_RS02000000219175 or QAD_RS02000000218945 or WP_009889231.1 or WP_009900330.1

6. hydroxycinnamoyl-CoA:anthocyanidin 3,5-diglucoside 5-O-glucoside-6-O-hydroxycinnamoyltransferase
   Caffeoyl-CoA + Pelargonidin 3,5-di-beta-D-glucoside <-> CoA + H+ + Pelargonidin 3-glucoside 5-caffeoylglucoside  (cytosol)
   Genes: QAD_RS0217710

7. hydroxycinnamoyl-CoA:anthocyanidin 3,5-diglucoside 5-O-glucoside-6-O-hydroxycinnamoyltransferase
   Caffeoyl-CoA + Delphinidin 3,5-diglucoside <-> CoA + Delphinidin 3-glucoside 5-caffoyl-glucoside + H+  (cytosol)
   Genes: QAD_RS0217710

8. hydroxycinnamoyl-CoA:anthocyanidin 3,5-diglucoside 5-O-glucoside-6-O-hydroxycinnamoyltransferase
   4-coumaroyl-CoA(4-) + Pelargonidin 3,5-di-beta-D-glucoside <-> Pelargonidin 3-O-beta-D-glucoside 5-O-(6-coumaroyl-beta-D-glucoside) + CoA  (cytosol)
   Genes: QAD_RS0217710

9. hydroxycinnamoyl-CoA:anthocyanidin 3,5-diglucoside 5-O-glucoside-6-O-hydroxycinnamoyltransferase
   4-coumaroyl-CoA(4-) + Delphinidin 3,5-diglucoside <-> Delphinidin 3-O-beta-D-glucoside 5-O-(6-coumaroyl-beta-D-glucoside) + CoA  (cytosol)
   Genes: QAD_RS0217710

10. hydroxycinnamoyl-CoA:anthocyanidin 3,5-diglucoside 5-O-glucoside-6-O-hydroxycinnamoyltransferase
   Caffeoyl-CoA + Cyanin <-> Cyanidin 3-glucoside 5-caffeoylglucoside + CoA + H+  (cytosol)
   Genes: QAD_RS0217710

11. hydroxycinnamoyl-CoA:anthocyanidin 3,5-diglucoside 5-O-glucoside-6-O-hydroxycinnamoyltransferase
   4-coumaroyl-CoA(4-) + Cyanin <-> Cyanidin 3-O-beta-D-glucoside 5-O-(6-coumaroyl-beta-D-glucoside) + CoA  (cytosol)
   Genes: QAD_RS0217710

12. (R)-mandelate:NAD+ 2-oxidoreductase
   NAD+ + (R)-Mandelate <-> Benzoylformate + H+ + NADH  (cytosol)
   Genes: KNZ77_RS16025 or QAD_RS0216395

13. (R)-(+)-Citronellal:NAD+ Oxidoreductase
   H2O + NAD+ + (R)-(+)-Citronellal <-> Citronellate + 2 H+ + NADH  (cytosol)
   Genes: QAD_RS0216395 or KNZ77_RS16025

14. (S)-(-)-Citronellal:NAD+ Oxidoreductase
   H2O + NAD+ + (S)-3,7-Dimethyloct-6-enal <-> Citronellate + 2 H+ + NADH  (cytosol)
   Genes: KNZ77_RS16025 or QAD_RS0216395

15. thiomorpholine-3-carboxylate:NADP+ 5,6-oxidoreductase
   NADP+ + Thiomorpholine 3-carboxylate <-> 3,4-Dehydrothiomorpholine-3-carboxylate + H+ + NADPH  (cytosol)
   Genes: WP_003430136.1 or WP_009889770.1 or WP_009892277.1 or WP_009891606.1

16. thiomorpholine-3-carboxylate:NAD+ 5,6-oxidoreductase
   NAD+ + Thiomorpholine 3-carboxylate <-> 3,4-Dehydrothiomorpholine-3-carboxylate + H+ + NADH  (cytosol)
   Genes: WP_009891606.1 or WP_009889770.1 or WP_009892277.1 or WP_003430136.1

17. violaxanthin-neoxanthin isomerase (epoxide-opening)
   Violaxanthin <-> Neoxanthin  (cytosol)
   Genes: KNZ77_RS08970 or QAD_RS0209545

18. violaxanthin-neoxanthin isomerase (epoxide-opening)
   9-cis-Neoxanthin <-> 9-cis-Violaxanthin  (cytosol)
   Genes: KNZ77_RS08970 or QAD_RS0209545